Reactions with no subsystem in Chlamydia trachomatis L1/115 (part 3 of 3)
Subsystem of Path2Models BMID000000142398, a genome-scale metabolic model of Chlamydia trachomatis L1/115. It holds 364 reactions and 152 genes.

255. MNXR63885_i, EC 2.4.1.1
   phosphate + alpha-D-glucose ⇌ alpha-D-glucose 1-phosphate(2-) + alpha-D-glucose  (intracellular)
   Genes: MetaCyc_GJU4_262_MONOMER

256. MNXR61970_i, EC 2.4.1.18
   alpha-D-glucose ⇌ glycogen  (intracellular)
   Genes: MetaCyc_GJU4_924_MONOMER

257. MNXR37145_i, EC 2.4.1.1
   alpha-maltotetraose + alpha-D-glucose 1-phosphate(2-) ⇌ glycogen + phosphate  (intracellular)
   Genes: MetaCyc_GJU4_262_MONOMER

258. MNXR61973_i, EC 2.4.1.1
   limit dextrin + alpha-D-glucose 1-phosphate(2-) ⇌ glycogen + phosphate  (intracellular)
   Genes: MetaCyc_GJU4_262_MONOMER

259. MNXR22483_i, EC 2.4.1.25
   a long-linear glucan + alpha-D-glucose ⇌ a short glucan  (intracellular)
   Genes: MetaCyc_GJU4_91_MONOMER

260. MNXR62566_i, EC 2.4.1.25
   linear maltodextrin + alpha-D-glucose ⇌ linear maltodextrin + beta-maltose  (intracellular)
   Genes: MetaCyc_GJU4_91_MONOMER

261. 1,4-alpha-D-Glucan:orthophosphate alpha-D-glucosyltransferase, EC 2.4.1.1
   linear maltodextrin + phosphate ⇌ linear maltodextrin + alpha-D-glucose 1-phosphate(2-)  (intracellular)
   Genes: MetaCyc_GJU4_262_MONOMER
   KEGG R01821, R06050

262. MNXR37560_i, EC 2.4.1.1
   a linear malto-oligosaccharide + phosphate ⇌ a linear malto-oligosaccharide + alpha-D-glucose 1-phosphate(2-)  (intracellular)
   Genes: MetaCyc_GJU4_262_MONOMER

263. MNXR39737_i, EC 2.4.1.1
   alpha-maltotriose + alpha-D-glucose 1-phosphate(2-) ⇌ alpha-maltotetraose + phosphate  (intracellular)
   Genes: MetaCyc_GJU4_262_MONOMER

264. MNXR39730_i, EC 2.4.1.25
   beta-D-glucose + alpha-maltotetraose ⇌ alpha-maltotriose + beta-maltose  (intracellular)
   Genes: MetaCyc_GJU4_91_MONOMER

265. MNXR39733_i
   beta-D-glucose + alpha-maltoheptaose ⇌ alpha-maltohexaose + beta-maltose  (intracellular)
   Genes: MetaCyc_GJU4_91_MONOMER

266. MNXR39720_i, EC 3.2.1.20
   H2O + alpha-maltotriose ⇌ beta-maltose + alpha-D-glucose  (intracellular)

267. MNXR61972_i, EC 2.4.1.21
   ADP + alpha-D-glucose ⇌ ADP-D-glucose + alpha-D-glucose  (intracellular)
   Genes: MetaCyc_GJU4_848_MONOMER

268. MNXR62592_i, EC 2.4.1.25
   alpha-maltotriose + glucan ⇌ D-glucopyranose + glucan  (intracellular)
   Genes: MetaCyc_GJU4_91_MONOMER

269. MNXR63884_i, EC 3.2.1.33
   H2O + limit dextrin ⇌ alpha-maltotetraose + a debranched limit dextrin  (intracellular)
   Genes: MetaCyc_GJU4_45_MONOMER

270. MNXR37839_i, EC 2.4.1.1
   alpha-D-glucose 1-phosphate(2-) ⇌ a debranched limit dextrin + phosphate  (intracellular)
   Genes: MetaCyc_GJU4_262_MONOMER

271. MNXR19762_i, EC 3.2.1.33
   beta-D-glucose + a debranched limit dextrin ⇌ a limit dextrin with short branches + H2O  (intracellular)

272. MNXR63669_i, EC 2.4.1.25
   limit dextrin ⇌ a limit dextrin with short branches  (intracellular)
   Genes: MetaCyc_GJU4_91_MONOMER

273. MNXR37629_i, EC 2.4.1.1
   a long-linear glucan + phosphate ⇌ a long-linear glucan + alpha-D-glucose 1-phosphate(2-)  (intracellular)
   Genes: MetaCyc_GJU4_262_MONOMER

274. MNXR24255_i
   beta-D-ribose ⇌ aldehydo-D-ribose  (intracellular)

275. MNXR5507_i, EC 3.2.2.-
   H2O + cytidine ⇌ aldehydo-D-ribose + cytosine  (intracellular)

276. MNXR6175_i, EC 3.2.2.3
   H2O + uridine ⇌ uracil + aldehydo-D-ribose  (intracellular)

277. MNXR24137_i, EC 3.2.2.27
   uracil + an AP(apurinic or apyrimidinic) site created by glycosylic bond cleavage ⇌ a DNA with uracil  (intracellular)
   Genes: MetaCyc_GJU4_640_MONOMER

278. MNXR61623_i, EC 2.8.3.9
   acetoacetate + butanoyl-CoA ⇌ butyrate + acetoacetyl-CoA  (intracellular)

279. MNXR24016_i
   a ThiI sulfur-carrier protein + AMP + a thiocarboxy-adenylated-[ThiS-Protein] ⇌ a [ThiI sulfur-carrier protein]-S-sulfanylcysteine + a carboxy-adenylated-[ThiS sulfur-carrier protein]  (intracellular)

280. MNXR49832_i, EC 2.8.1.7
   L-cysteine zwitterion + a [ThiI sulfur-carrier protein]-L-cysteine ⇌ a [ThiI sulfur-carrier protein]-S-sulfanylcysteine + L-alanine zwitterion  (intracellular)
   Genes: MetaCyc_GJU4_272_MONOMER or MetaCyc_GJU4_727_MONOMER or MetaCyc_GJU4_762_MONOMER

281. MNXR24160_i, EC 2.8.1.7
   L-cysteine zwitterion + an L-cysteine desulfurase ⇌ L-alanine zwitterion + an [L-cysteine desulfurase]-S-sulfanyl-L-cysteine  (intracellular)
   Genes: MetaCyc_GJU4_272_MONOMER or MetaCyc_GJU4_727_MONOMER or MetaCyc_GJU4_762_MONOMER

282. MNXR49618_i
   an L-cysteine desulfurase + S-sulfanyl-[acceptor] ⇌ an [L-cysteine desulfurase]-S-sulfanyl-L-cysteine + a sulfur acceptor  (intracellular)
   Genes: MetaCyc_GJU4_272_MONOMER or MetaCyc_GJU4_727_MONOMER or MetaCyc_GJU4_762_MONOMER

283. MNXR22265_i
   AMP + an L-cysteine desulfurase + a thiocarboxy-adenylated-[ThiS-Protein] ⇌ an [L-cysteine desulfurase]-S-sulfanyl-L-cysteine + a carboxy-adenylated-[ThiS sulfur-carrier protein]  (intracellular)

284. MNXR62633_i, EC 2.8.1.7
   H(+) + L-cysteine zwitterion + a sulfur acceptor ⇌ L-alanine zwitterion + S-sulfanyl-[acceptor]  (intracellular)
   Genes: MetaCyc_GJU4_272_MONOMER or MetaCyc_GJU4_727_MONOMER or MetaCyc_GJU4_762_MONOMER

285. MNXR48354_i, EC 5.4.99.12
   a tRNA pseudouridine38-40 ⇌ a tRNA uridine38-40  (intracellular)
   Genes: MetaCyc_GJU4_98_MONOMER or MetaCyc_GJU4_110_MONOMER or MetaCyc_GJU4_491_MONOMER

286. MNXR24324_i, EC 3.1.13.1
   AMP + RNase II substrate with no poly-A tail ⇌ RNase II poly-A substrate mRNA  (intracellular)
   Genes: MetaCyc_GJU4_366_MONOMER or MetaCyc_GJU4_419_MONOMER

287. Formyl-L-methionyl peptide amidohydrolase, EC 3.5.1.88
   H2O + formyl-L-methionyl peptide ⇌ H(+) + formate + methionyl peptide  (intracellular)
   Genes: MetaCyc_GJU4_373_MONOMER
   KEGG R05635

288. GTP 7,8-8,9-dihydrolase, EC 3.5.4.16
   H2O + GTP ⇌ H(+) + formate + 7,8-dihydroneopterin 3'-triphosphate(4-)  (intracellular)
   Genes: MetaCyc_GJU4_646_MONOMER
   KEGG R00424

289. MNXR61809_i, EC 3.4.24.57
   H2O + a O-sialoglycoprotein ⇌ a peptide  (intracellular)
   Genes: MetaCyc_GJU4_206_MONOMER or MetaCyc_GJU4_363_MONOMER

290. MNXR61744_i, EC 3.4.11.18
   H2O + a protein with N-terminal methionine ⇌ L-methionine zwitterion + a peptide  (intracellular)
   Genes: MetaCyc_GJU4_907_MONOMER

291. MNXR61742_i, EC 3.4.11.15, 3.4.11.20, 3.4.11.21, 3.4.11.3, 3.4.11.6, 3.4.18.1, 3.4.21.-, 3.4.21.1, 3.4.21.10, 3.4.21.100, 3.4.21.102, 3.4.21.103, 3.4.21.106, 3.4.21.107, 3.4.21.108, 3.4.21.109, 3.4.21.112, 3.4.21.117, 3.4.21.118, 3.4.21.12, 3.4.21.19, 3.4.21.2, 3.4.21.20, 3.4.21.25, 3.4.21.26, 3.4.21.3, 3.4.21.34, 3.4.21.35, 3.4.21.36, 3.4.21.37, 3.4.21.39, 3.4.21.4, 3.4.21.48, 3.4.21.49, 3.4.21.50, 3.4.21.53, 3.4.21.57, 3.4.21.59, 3.4.21.61, 3.4.21.62, 3.4.21.63, 3.4.21.64, 3.4.21.65, 3.4.21.66, 3.4.21.67, 3.4.21.70, 3.4.21.71, 3.4.21.76, 3.4.21.78, 3.4.21.79, 3.4.21.80, 3.4.21.81, 3.4.21.82, 3.4.21.90, 3.4.21.91, 3.4.21.92, 3.4.21.93, 3.4.21.94, 3.4.21.96, 3.4.21.97, 3.4.21.99, 3.4.22.1, 3.4.22.10, 3.4.22.15, 3.4.22.16, 3.4.22.2, 3.4.22.25, 3.4.22.27, 3.4.22.3, 3.4.22.30, 3.4.22.31, 3.4.22.32, 3.4.22.33, 3.4.22.34, 3.4.22.35, 3.4.22.37, 3.4.22.38, 3.4.22.39, 3.4.22.41, 3.4.22.42, 3.4.22.43, 3.4.22.44, 3.4.22.46, 3.4.22.47, 3.4.22.48, 3.4.22.50, 3.4.22.51, 3.4.22.52, 3.4.22.6, 3.4.22.67, 3.4.22.7, 3.4.22.8, 3.4.23.1, 3.4.23.12, 3.4.23.16, 3.4.23.18, 3.4.23.19, 3.4.23.2, 3.4.23.20, 3.4.23.21, 3.4.23.22, 3.4.23.23, 3.4.23.24, 3.4.23.25, 3.4.23.26, 3.4.23.28, 3.4.23.29, 3.4.23.3, 3.4.23.30, 3.4.23.31, 3.4.23.32, 3.4.23.34, 3.4.23.40, 3.4.23.41, 3.4.23.42, 3.4.23.44, 3.4.23.47, 3.4.23.49, 3.4.23.5, 3.4.24.1, 3.4.24.11, 3.4.24.12, 3.4.24.15, 3.4.24.17, 3.4.24.18, 3.4.24.20, 3.4.24.21, 3.4.24.22, 3.4.24.23, 3.4.24.24, 3.4.24.25, 3.4.24.26, 3.4.24.27, 3.4.24.28, 3.4.24.29, 3.4.24.30, 3.4.24.31, 3.4.24.33, 3.4.24.34, 3.4.24.35, 3.4.24.36, 3.4.24.37, 3.4.24.38, 3.4.24.39, 3.4.24.40, 3.4.24.41, 3.4.24.42, 3.4.24.43, 3.4.24.44, 3.4.24.45, 3.4.24.46, 3.4.24.47, 3.4.24.48, 3.4.24.49, 3.4.24.50, 3.4.24.51, 3.4.24.52, 3.4.24.53, 3.4.24.54, 3.4.24.6, 3.4.24.60, 3.4.24.61, 3.4.24.62, 3.4.24.63, 3.4.24.65, 3.4.24.66, 3.4.24.67, 3.4.24.69, 3.4.24.72, 3.4.24.73, 3.4.24.74, 3.4.24.78, 3.4.24.81, 3.4.24.83, 3.4.24.85, 3.4.25.1, 5.3.4.1
   protein polypeptide chain ⇌ a peptide  (intracellular)
   Genes: MetaCyc_GJU4_76_MONOMER or MetaCyc_GJU4_300_MONOMER or MetaCyc_GJU4_746_MONOMER or MetaCyc_GJU4_857_MONOMER or MetaCyc_GJU4_876_MONOMER or MetaCyc_GJU4_364_MONOMER or MetaCyc_GJU4_829_MONOMER

292. MNXR61741_i, EC 3.4.11.-, 3.4.11.13, 3.4.11.22, 3.4.11.23
   H2O + protein polypeptide chain ⇌ an L-amino acid + a peptide  (intracellular)
   Genes: MetaCyc_GJU4_48_MONOMER

293. MNXR36926_i, EC 3.4.13.9
   L-proline + an L-amino acid ⇌ a dipeptide with proline at carboxy terminal + H2O  (intracellular)
   Genes: MetaCyc_GJU4_605_MONOMER

294. MNXR61739_i, EC 3.4.11.1, 3.4.11.14, 3.4.11.16, 3.4.11.9, 3.4.16.5, 3.4.17.1, 3.4.17.18, 3.4.17.19
   H2O + a peptide ⇌ an L-amino acid + a peptide  (intracellular)
   Genes: MetaCyc_GJU4_48_MONOMER

295. MNXR61786_i, EC 3.4.21.89
   H2O + a peptide with a leader sequence ⇌ a leader sequence + a peptide  (intracellular)
   Genes: MetaCyc_GJU4_21_MONOMER

296. MNXR61807_i, EC 3.4.24.-, 3.4.24.55, 3.4.24.76, 3.4.24.77
   H2O + protein polypeptide chain ⇌ a peptide  (intracellular)
   Genes: MetaCyc_GJU4_76_MONOMER or MetaCyc_GJU4_857_MONOMER

297. MNXR61783_i, EC 3.4.21.83, 3.4.24.16, 3.4.24.70
   oligopeptide ⇌ a peptide  (intracellular)
   Genes: MetaCyc_GJU4_76_MONOMER or MetaCyc_GJU4_857_MONOMER

298. MNXR61806_i, EC 3.4.24.32, 3.5.1.28
   H2O + peptidoglycan ⇌ N-acetylmuramate + a peptide  (intracellular)
   Genes: MetaCyc_GJU4_282_MONOMER

299. MNXR24228_i, EC 3.5.1.28
   GlcNAc-1,6-anhMurNAc-L-Ala-γ-D-Glu-DAP-D-Ala + H2O ⇌ N-acetyl-β-D-glucosamine(anhydrous)-N-acetylmuramate + L-alanyl-gamma-D-glutamyl-meso-diaminopimelate-D-alanine  (intracellular)
   Genes: MetaCyc_GJU4_282_MONOMER

300. MNXR24194_i, EC 5.99.1.-
   a DNA segment ⇌ a DNA segment in reverse orientation  (intracellular)
   Genes: MetaCyc_GJU4_685_MONOMER or MetaCyc_GJU4_922_MONOMER

301. MNXR21182_i
   4 H2O + 2 a peptidoglycan dimer (mycobacteria) ⇌ H(+) + a peptidoglycan with D,D cross-links (mycobacteria) + 4 D-alanine zwitterion + ω, mono-trans,octa-cis-decaprenyl diphosphate  (intracellular)

302. MNXR21372_i, EC 2.4.1.-
   H(+) + ω, mono-trans,octa-cis-decaprenyl diphosphate + a peptidoglycan dimer (mycobacteria) ⇌ 2 N-acetylglucosamine--N-acetylmuramyl-(pentapeptide) pyrophosphoryl-decaprenol  (intracellular)

303. MNXR62270_i, EC 2.4.1.227
   H(+) + N-acetylglucosamine--N-acetylmuramyl-(pentapeptide) pyrophosphoryl-decaprenol + UDP ⇌ N-acetylmuramoyl-pentapeptide-diphospho-decaprenol + UDP-N-acetyl-alpha-D-glucosamine(2-)  (intracellular)
   Genes: MetaCyc_GJU4_810_MONOMER

304. MNXR62269_i, EC 2.7.8.-
   UDP-N-acetylmuramoyl-L-alanyl-D-glutamyl-6-carboxy-L-lysyl-D-alanyl-D-alanine + trans,octacis-decaprenyl phosphate ⇌ N-acetylmuramoyl-pentapeptide-diphospho-decaprenol + UMP(2-)  (intracellular)
   Genes: MetaCyc_GJU4_806_MONOMER

305. RXN-14025
   UMP(2-) + H2O ⇌ uridine + phosphate  (intracellular)
   Genes: MetaCyc_GJU4_229_MONOMER

306. MNXR37391_i, EC 2.7.8.13
   ditrans,octacis-undecaprenyl phosphate + UDP-N-acetylmuramoyl-L-alanyl-γ-D-glutamyl-L-lysyl-D-alanine ⇌ N-acetylmuramoyl-L-alanyl-γ-D-glutamyl-L-lysyl- D-alanyl-diphosphoundecaprenol + UMP(2-)  (intracellular)
   Genes: MetaCyc_GJU4_806_MONOMER

307. MNXR36198_i, EC 2.7.8.13
   UDP-N-acetylmuramoyl-L-alanyl-gamma-D-glutamyl-L-lysyl-D-alanyl-D-alanine(3-) + ditrans,octacis-undecaprenyl phosphate ⇌ undecaprenyldiphosphonato-N-acetylmuramoyl-L-alanyl-D-gamma-glutamyl-L-lysyl-D-alanyl-D-alanine + UMP(2-)  (intracellular)
   Genes: MetaCyc_GJU4_806_MONOMER

308. MNXR14429_i, EC 3.1.3.2, 3.6.1.29, 3.6.1.5
   H(+) + 2 H(+) + UMP(2-) + 2 phosphate ⇌ UTP (3-) + 2 H2O  (intracellular)

309. MNXR21181_i
   4 H2O + 2 a peptidoglycan dimer (mycobacteria) ⇌ H(+) + a peptidoglycan with L,D cross-links (mycobacteria) + 4 D-alanine zwitterion + ω, mono-trans,octa-cis-decaprenyl diphosphate  (intracellular)

310. UDP-N-acetylmuramoyl-L-alanyl-D-glutamyl-6-carboxy-L-lysyl-D-alanyl-D-alanine carboxypeptidase, EC 3.4.17.8
   D-alanine zwitterion + UDP-N-acetylmuramoyl-L-alanyl-D-glutamyl-meso-2,6-diaminoheptanedioate-D-alanine(4-) ⇌ UDP-N-acetylmuramoyl-L-alanyl-D-glutamyl-6-carboxy-L-lysyl-D-alanyl-D-alanine + H2O  (intracellular)
   Genes: MetaCyc_GJU4_582_MONOMER
   KEGG R08850

311. MNXR62278_i, EC 3.4.16.4
   H(+) + a peptidoglycan with D,D cross-link (S. aureus) + 4 D-alanine zwitterion + Undecaprenyl diphosphate ⇌ 2 a peptidoglycan dimer (S. aureus) + 3 H2O  (intracellular)
   Genes: MetaCyc_GJU4_582_MONOMER

312. MNXR62348_i, EC 3.4.16.4
   a peptidoglycan dimer (meso-diaminopimelate containing) + 2 H2O ⇌ a peptidoglycan with D,D cross-links (meso-diaminopimelate containing) + 2 D-alanine zwitterion + Undecaprenyl diphosphate  (intracellular)
   Genes: MetaCyc_GJU4_582_MONOMER

313. MNXR62358_i, EC 3.4.16.4
   H(+) + a peptidoglycan with D,D cross-link (E. faecium) + 4 D-alanine zwitterion + Undecaprenyl diphosphate ⇌ 2 a peptidoglycan dimer (E. faeciums) + 3 H2O  (intracellular)
   Genes: MetaCyc_GJU4_582_MONOMER

314. MNXR19851_i, EC 3.4.16.4
   D-alanine zwitterion + a N-acetylglucosamine--N-acetylmuramyl-(tetrapeptide) pyrophosphoryl-undecaprenol ⇌ a lipid II + H2O  (intracellular)
   Genes: MetaCyc_GJU4_582_MONOMER

315. MNXR35070_i, EC 3.4.17.14
   D-alanine zwitterion + UDP-N-acetylmuramoyl-L-alanyl-γ-D-glutamyl-L-lysyl-D-alanine ⇌ UDP-N-acetylmuramoyl-L-alanyl-gamma-D-glutamyl-L-lysyl-D-alanyl-D-alanine(3-) + H2O  (intracellular)
   Genes: MetaCyc_GJU4_582_MONOMER

316. MNXR26369_i, EC 6.3.2.10
   H(+) + UDP-N-acetylmuramoyl-L-alanyl-gamma-D-glutamyl-L-lysyl-D-alanyl-D-alanine(3-) + ADP + phosphate ⇌ ATP + D-alanyl-D-alanine + UDP-N-acetylmuramoyl-L-alanyl-D-gamma-glutamyl-L-lysine(3-)  (intracellular)
   Genes: MetaCyc_GJU4_805_MONOMER

317. MNXR61525_i, EC 2.4.1.129
   undecaprenyldiphosphonato-N-acetyl-(N-acetylglucosaminyl)muramoyl-L-alanyl-gamma-D-glutamyl-L-lysyl-D-alanyl-D-alanine + peptidoglycan ⇌ peptidoglycan + Undecaprenyl diphosphate  (intracellular)

318. MNXR61699_i, EC 3.2.1.17
   H2O + peptidoglycan ⇌ N-acetyl-D-glucosamine + a peptidoglycan with cleaved N-acetyl-glucosamine  (intracellular)
   Genes: MetaCyc_GJU4_808_MONOMER

319. MNXR63920_i, EC 2.4.1.129
   H(+) + a peptidoglycan dimer (meso-diaminopimelate containing) + Undecaprenyl diphosphate ⇌ 2 N-acetylmuramoyl-L-alanyl-D-glutamyl-meso-2,6-diaminopimelyl-D-alanyl-D-alanine-diphosphoundecaprenyl-N-acetylglucosamine  (intracellular)
   Genes: MetaCyc_GJU4_284_MONOMER

320. RXN-14026
   CMP + H2O ⇌ cytidine + phosphate  (intracellular)
   Genes: MetaCyc_GJU4_229_MONOMER

321. MNXR19655_i, EC 3.1.22.4
   DNA combined with exogenous DNA to form a recombinational junction ⇌ resolution of recombinational junction formation of two intact strands  (intracellular)
   Genes: MetaCyc_GJU4_193_MONOMER

322. MNXR61689_i, EC 3.2.1.14
   H2O + chitin ⇌ chitodextrin  (intracellular)
   Genes: MetaCyc_GJU4_131_MONOMER

323. MNXR62644_i, EC 3.2.1.14
   H2O + chitodextrin ⇌ beta-D-GlcpNAc-(1->4)-beta-D-GlcpNAc-(1->4)-beta-D-GlcpNAc  (intracellular)
   Genes: MetaCyc_GJU4_131_MONOMER

324. MNXR62643_i, EC 3.2.1.14
   H2O + chitodextrin ⇌ N,N'-diacetylchitobiose  (intracellular)
   Genes: MetaCyc_GJU4_131_MONOMER

325. MNXR37580_i, EC 3.2.1.-
   H2O + chitin ⇌ N,N'-diacetylchitobiose  (intracellular)
   Genes: MetaCyc_GJU4_131_MONOMER

326. MNXR62606_i, EC 3.1.1.29
   H2O + Asn-tRNA(Asn) ⇌ 2 H(+) + L-asparagine zwitterion + tRNA(Asn)  (intracellular)
   Genes: MetaCyc_GJU4_851_MONOMER

327. MNXR61873_i, EC 3.1.1.29
   H2O + N-substituted aminoacyl-tRNA ⇌ an N-substituted amino acid + polynucleotide  (intracellular)
   Genes: MetaCyc_GJU4_851_MONOMER

328. MNXR63873_i, EC 2.7.7.-
   single-stranded DNA ⇌ a short RNA Segment  (intracellular)
   Genes: MetaCyc_GJU4_843_MONOMER

329. MNXR20038_i, EC 5.3.4.1
   a protein with correct disulfide bonds ⇌ a protein with incorrect disulfide bonds  (intracellular)
   Genes: MetaCyc_GJU4_829_MONOMER

330. Adenosine 3',5'-bisphosphate 3'-phosphohydrolase, EC 3.1.3.7
   H2O + adenosine 3',5'-bisphosphate ⇌ AMP + phosphate  (intracellular)
   Genes: MetaCyc_GJU4_823_MONOMER
   KEGG R00188

331. MNXR2316_i, EC 6.3.3.2
   (6R)-5,10-methenyltetrahydrofolate + ADP + phosphate ⇌ (6S)-5-formyltetrahydrofolate(2-) + ATP  (intracellular)

332. MNXR20037_i, EC 5.3.3.14
   a cis-Δ3-decenoyl-[acp] ⇌ a trans-Δ2-decenoyl-[acp]  (intracellular)

333. MNXR9199_i, EC 5.4.99.22
   a pseudouridine2605 in 23S rRNA ⇌ a 23S rRNA uridine2605  (intracellular)
   Genes: MetaCyc_GJU4_695_MONOMER or MetaCyc_GJU4_764_MONOMER

334. MNXR9881_i, EC 3.6.1.5
   2 H2O + CTP(3-) ⇌ H(+) + 2 H(+) + CMP + 2 phosphate  (intracellular)

335. MNXR63871_i
   ADP + single-stranded DNA + phosphate ⇌ a supercoiled duplex DNA + ATP  (intracellular)
   Genes: MetaCyc_GJU4_528_MONOMER or MetaCyc_GJU4_586_MONOMER or MetaCyc_GJU4_749_MONOMER

336. MNXR20028_i, EC 4.2.99.18
   a 3'-terminal unsaturated sugar + a 5'-phosphopolynucleotide ⇌ a DNA containing abasic site  (intracellular)
   Genes: MetaCyc_GJU4_737_MONOMER

337. MNXR61838_i, EC 5.99.1.3
   ATP + double-stranded DNA ⇌ a negatively supercoiled DNA + ADP + phosphate  (intracellular)
   Genes: MetaCyc_GJU4_198_MONOMER or MetaCyc_GJU4_199_MONOMER or MetaCyc_GJU4_697_MONOMER or MetaCyc_GJU4_698_MONOMER

338. MNXR20040_i, EC 5.99.1.2
   a negatively supercoiled DNA ⇌ a relaxed DNA  (intracellular)
   Genes: MetaCyc_GJU4_678_MONOMER

339. MNXR9193_i, EC 5.4.99.28
   a tRNA pseudouridine32 ⇌ a tRNA uridine32  (intracellular)
   Genes: MetaCyc_GJU4_695_MONOMER

340. MNXR9197_i, EC 5.4.99.20
   a 23S rRNA pseudouridine2457 ⇌ a 23S rRNA uridine2457  (intracellular)
   Genes: MetaCyc_GJU4_695_MONOMER

341. MNXR21745_i, EC 5.4.99.24
   a 23S rRNA pseudouridine955/2504/2580 ⇌ a 23S rRNA uridine955/2504/2580  (intracellular)
   Genes: MetaCyc_GJU4_695_MONOMER

342. MNXR9198_i, EC 5.4.99.21
   a 23S rRNA pseudouridine2604 ⇌ a uridine2604 in 23S rRNA  (intracellular)
   Genes: MetaCyc_GJU4_695_MONOMER

343. MNXR21744_i, EC 5.4.99.23
   a 23S rRNA pseudouridine1911/1915/1917 ⇌ a 23S rRNA uridine1911/1915/1917  (intracellular)
   Genes: MetaCyc_GJU4_695_MONOMER

344. MNXR63859_i, EC 3.1.11.5
   double-stranded DNA ⇌ a 5'-phosphooligonucleotide  (intracellular)
   Genes: MetaCyc_GJU4_34_MONOMER or MetaCyc_GJU4_674_MONOMER or MetaCyc_GJU4_675_MONOMER or MetaCyc_GJU4_687_MONOMER

345. MNXR19648_i, EC 3.1.21.2
   an AP(apurinic or apyrimidinic) site created by glycosylic bond cleavage ⇌ AP site removed from DNA  (intracellular)
   Genes: MetaCyc_GJU4_658_MONOMER

346. MNXR62226_i, EC 4.1.2.25
   glycolaldehyde + 2-amino-6-(hydroxymethyl)-7,8-dihydropteridin-4-ol ⇌ 7,8-dihydromonapterin  (intracellular)
   Genes: MetaCyc_GJU4_647_MONOMER

347. MNXR20621_i, EC 1.11.1.7
   2 H2O + 2 a phenoxyl radical of a phenolic donor ⇌ a phenolic donor + hydrogen peroxide  (intracellular)
   Genes: MetaCyc_GJU4_634_MONOMER

348. MNXR49336_i, EC 5.2.1.8
   peptidylproline (ω = 180) ⇌ peptidylproline (ω = 0)  (intracellular)
   Genes: MetaCyc_GJU4_572_MONOMER

349. MNXR62026_i, EC 2.1.2.9
   (6S)-5,6,7,8-tetrahydrofolate + N-formylmethionyl-tRNA(fMet) ⇌ 10-formyltetrahydrofolate(2-) + L-methionyl-tRNA(fMet)  (intracellular)
   Genes: MetaCyc_GJU4_561_MONOMER

350. MNXR63856_i
   sn-glycerol 1-phosphate(2-) + a diacylglycerol prolipoprotein ⇌ a prolipoprotein + sn-glycerol 3-phosphate(2-)  (intracellular)
   Genes: MetaCyc_GJU4_266_MONOMER

351. RXN-13805
   hexadecanedioyl-CoA: C37H60N7O19P3S + sn-glycerol 3-phosphate(2-) ⇌ CoA + 1-C16:0-DCA-2-LPA: C19H35O9P  (intracellular)
   Genes: MetaCyc_GJU4_858_MONOMER

352. 2'-Deoxyribonucleoside diphosphate:oxidized-thioredoxin 2'-oxidoreductase, EC 1.17.4.1
   thioredoxin + ribonucleoside diphosphate ⇌ thioredoxin disulfide + H2O + 2'-deoxyribonucleoside diphosphate  (intracellular)
   Genes: MetaCyc_GJU4_880_MONOMER or MetaCyc_GJU4_881_MONOMER
   KEGG R04294

353. MNXR64198_i
   thioredoxin ⇌ thioredoxin disulfide + 2 e(-)  (intracellular)

354. MNXR63926_i, EC 1.11.1.15
   thioredoxin + alkyl hydroperoxide ⇌ thioredoxin disulfide + H2O + a primary alcohol  (intracellular)
   Genes: MetaCyc_GJU4_634_MONOMER

355. MNXR61450_i, EC 1.11.1.15
   [protein]-disulfide + H2O + a primary alcohol ⇌ alkyl hydroperoxide + 2 peptidyl-cysteine  (intracellular)
   Genes: MetaCyc_GJU4_634_MONOMER

356. MNXR5040_i, EC 1.11.1.16
   thioredoxin + hydrogen peroxide ⇌ thioredoxin disulfide + 2 H2O  (intracellular)
   Genes: MetaCyc_GJU4_634_MONOMER

357. MNXR20822_i, EC 2.3.1.-
   a (R)-3-hydroxycerotoyl-[acp] ⇌ a trans-hexacos-2-enoyl-[acp] + H2O  (intracellular)

358. MNXR24544_i, EC 2.3.1.-
   a (R)-3-hydroxylignoceroyl-[acp] ⇌ a trans-tetracos-2-enoyl-[acp] + H2O  (intracellular)

359. MNXR24494_i, EC 2.3.1.-
   a (R)-3-hydroxyarachidoyl-[acp] ⇌ a trans-eicos-2-enoyl-[acp] + H2O  (intracellular)

360. BIOMASS_REACTION
   glycine + L-tyrosine zwitterion + L-aspartate(1-) + L-lysinium(1+) + L-threonine zwitterion + L-isoleucine zwitterion + L-leucine zwitterion + L-valine zwitterion + L-argininium(1+) + L-asparagine zwitterion + glutamate(1-) + L-glutamine zwitterion + L-proline + L-histidine zwitterion + L-alanine zwitterion + L-serine + L-cysteine zwitterion + L-methionine zwitterion + L-phenylalanine + L-tryptophan zwitterion + AMP + GMP(3-) + CMP + UMP(2-) + dAMP + dGMP(2-) + dCMP(2-) + dTMP + glycogen + ATP → ADP + phosphate + biomass  (biomass)

361. MNXR19827_i, EC 3.4.11.-, 3.4.11.2, 3.4.21.-
   polypeptide ⇌ 2 polypeptide  (intracellular)
   Genes: MetaCyc_GJU4_876_MONOMER

362. MNXR63367_i, EC 2.4.1.11
   a glucosylated glycogenin + UDP ⇌ a glucosylated glycogenin + UDP-D-glucose(2-)  (intracellular)
   Genes: MetaCyc_GJU4_848_MONOMER

363. Phosphoprotein phosphohydrolase, EC 3.1.3.16
   H2O + a phosphoprotein ⇌ protein polypeptide chain + phosphate  (intracellular)
   Genes: MetaCyc_GJU4_273_MONOMER
   KEGG R00164

364. ATP:protein phosphotransferase, EC 2.7.1.13, 2.7.11.1, 2.7.11.10, 2.7.11.11, 2.7.11.12, 2.7.11.13, 2.7.11.17, 2.7.11.21, 2.7.11.22, 2.7.11.24, 2.7.11.25, 2.7.11.30, 2.7.11.8, 2.7.11.9, 2.7.12.1, 2.7.12.2
   ATP + protein polypeptide chain ⇌ a phosphoprotein + ADP  (intracellular)
   Genes: MetaCyc_GJU4_150_MONOMER or MetaCyc_GJU4_315_MONOMER or MetaCyc_GJU4_710_MONOMER
   KEGG R00162